Path2Models BMID000000142035: Biosynthesis of unsaturated fatty acids
Organism: Cellulosilyticum lentocellum (strain ATCC 49066 / DSM 5427 / NCIMB 11756 / RHM5)
5 reactions and 5 genes.
The model assigns no subsystems; reactions are grouped by the KEGG pathway of their KEGG reaction, so a group may be only a fragment of its pathway. Arrows are two-way because the pipeline did not curate directions.

reaction | equation | compartment | EC | gene rule | PMID
R07764 | H2O + (2E)-Octadecenoyl-[acp] <-> 3-Hydroxyoctadecanoyl-[acp] | intracellular | 4.2.1.134 | Clole_3048 | -
R07763 | H(+) + 3-Oxostearoyl-[acp] + NADPH <-> 3-Hydroxyoctadecanoyl-[acp] + NADP(+) | intracellular | 1.1.1.100 | Clole_3051 or Clole_3507 | -
R07759 | H(+) + 3-oxooctadecanoyl-CoA(4-) + NADPH <-> 3-hydroxyoctadecanoyl-CoA(4-) + NADP(+) | intracellular | 1.1.1.-, 1.1.1.211, 1.1.1.330 | Clole_3051 or Clole_3507 | -
R07762 | CO(2) + 3-Oxostearoyl-[acp] + holo-[acyl-carrier protein] <-> carboxyacetyl-[acyl-carrier protein] + palmitoyl-[acyl-carrier protein] | intracellular | 2.3.1.179, 2.3.1.199, 2.3.1.41 | Clole_3050 | -
R07765 | H(+) + NADH(2-) + (2E)-Octadecenoyl-[acp] <-> Octadecanoyl-[acyl-carrier protein] + NAD(+) | intracellular | 1.3.1.93 | Clole_3053 | -